# Metabolic pathways - Sodalis endosymbiont of Henestaris halophilus (part 2 of 3)
KEGG pathway seny01100
Organism: Sodalis endosymbiont of Henestaris halophilus (Prokaryotes > Bacteria > Enterobacteria > Sodalis)
Derived from the reference map by orthology, which does not show that the pathway is active here.
Only part of this genome's gene assignments is listed here.

Tyrosine biosynthesis, chorismate => HPP => tyrosine (module M00025, complete in this genome)
3) 3-(4-Hydroxyphenyl)pyruvate <=> L-Tyrosine. L-Tyrosine + 2-Oxoglutarate <=> 3-(4-Hydroxyphenyl)pyruvate + L-Glutamate (R00734, EC 2.6.1.57). Catalysed by aromatic-amino-acid transaminase: tyrB (HBA_0206).

UDP-Glc biosynthesis, Glc => UDP-Glc (module M00549, complete in this genome)
1) alpha-D-Glucose <=> alpha-D-Glucose 6-phosphate. Reaction R01786 (glk), as in step 1 of module M00001.
2) alpha-D-Glucose 6-phosphate <=> D-Glucose 1-phosphate. D-Glucose 1-phosphate <=> alpha-D-Glucose 6-phosphate (R00959, EC 5.4.2.2). Catalysed by phosphoglucomutase: pgm (HBA_0902).
3) D-Glucose 1-phosphate <=> UDP-glucose. UTP + D-Glucose 1-phosphate <=> Diphosphate + UDP-glucose (R00289, EC 2.7.7.9). Catalysed by UTP--glucose-1-phosphate uridylyltransferase: galU (HBA_0495).

Phosphatidylethanolamine (PE) biosynthesis, PA => PS => PE (module M00093, complete in this genome)
1) Phosphatidate <=> CDP-diacylglycerol. CTP + Phosphatidate <=> Diphosphate + CDP-diacylglycerol (R01799, EC 2.7.7.41). Catalysed by phosphatidate cytidylyltransferase: cdsA (HBA_0034).
2) CDP-diacylglycerol <=> Phosphatidylserine. CDP-diacylglycerol + L-Serine <=> CMP + Phosphatidylserine (R01800, EC 2.7.8.8). Catalysed by CDP-diacylglycerol---serine O-phosphatidyltransferase: pssA (HBA_0852).
3) Phosphatidylserine <=> Phosphatidylethanolamine. Phosphatidylserine <=> Phosphatidylethanolamine + CO2 (R02055, EC 4.1.1.65). Catalysed by phosphatidylserine decarboxylase: psd_2 (HBA_0637).

Glutathione biosynthesis, glutamate => glutathione (module M00118, complete in this genome)
1) L-Glutamate <=> gamma-L-Glutamyl-L-cysteine. ATP + L-Glutamate + L-Cysteine <=> ADP + Orthophosphate + gamma-L-Glutamyl-L-cysteine (R00894, EC 6.3.2.2). Catalysed by glutamate---cysteine ligase: gshA (HBA_0294).
2) gamma-L-Glutamyl-L-cysteine <=> Glutathione. ATP + gamma-L-Glutamyl-L-cysteine + Glycine <=> ADP + Orthophosphate + Glutathione (R00497, EC 6.3.2.3). Catalysed by glutathione synthase: gshB (HBA_0367).

Phosphate acetyltransferase-acetate kinase pathway, acetyl-CoA => acetate (module M00579, complete in this genome)
1) Acetyl-CoA <=> Acetyl phosphate. Acetyl-CoA + Orthophosphate <=> CoA + Acetyl phosphate (R00230, EC 2.3.1.8). Catalysed by phosphate acetyltransferase: pta (HBA_0600).
2) Acetyl phosphate <=> Acetate. ATP + Acetate <=> ADP + Acetyl phosphate (R00315, EC 2.7.2.1). Catalysed by acetate kinase: ackA (HBA_0599).

UDP-GlcA/GalA biosynthesis, UDP-Glc => UDP-GlcA => UDP-GalA (module M00999, complete in this genome)
1) UDP-glucose <=> UDP-glucuronate. UDP-glucose + H2O + 2 NAD+ <=> UDP-glucuronate + 2 NADH + 2 H+ (R00286, EC 1.1.1.22). Catalysed by UDPglucose 6-dehydrogenase: tuaD (HBA_0496).
2) UDP-glucuronate <=> UDP-D-galacturonate (R01385, EC 5.1.3.6). Catalysed by UDP-glucuronate 4-epimerase: uge (HBA_0497).

Tetrahydrofolate biosynthesis, GTP => THF (module M00126, partly present)
1) GTP <=> Formamidopyrimidine nucleoside triphosphate. GTP + H2O <=> Formamidopyrimidine nucleoside triphosphate (R00428, EC 3.5.4.16). Catalysed by GTP cyclohydrolase IA: folE (HBA_0748).
2) Formamidopyrimidine nucleoside triphosphate <=> 2,5-Diaminopyrimidine nucleoside triphosphate. Formamidopyrimidine nucleoside triphosphate + H2O <=> 2,5-Diaminopyrimidine nucleoside triphosphate + Formate (R05046, EC 3.5.4.16). Catalysed by GTP cyclohydrolase IA: folE.
3) 2,5-Diaminopyrimidine nucleoside triphosphate <=> 2,5-Diamino-6-(5'-triphosphoryl-3',4'-trihydroxy-2'-oxopentyl)-amino-4-oxopyrimidine (R05048, EC 3.5.4.16). Catalysed by GTP cyclohydrolase IA: folE.
4) 2,5-Diamino-6-(5'-triphosphoryl-3',4'-trihydroxy-2'-oxopentyl)-amino-4-oxopyrimidine <=> 7,8-Dihydroneopterin 3'-triphosphate. 7,8-Dihydroneopterin 3'-triphosphate + H2O <=> 2,5-Diamino-6-(5'-triphosphoryl-3',4'-trihydroxy-2'-oxopentyl)-amino-4-oxopyrimidine (R04639, EC 3.5.4.16). Catalysed by GTP cyclohydrolase IA: folE.
5) 7,8-Dihydroneopterin 3'-triphosphate <=> Dihydroneopterin phosphate. Reaction R04638.
6) Dihydroneopterin phosphate <=> 7,8-Dihydroneopterin. Reaction R04621.
7) 7,8-Dihydroneopterin <=> 6-(Hydroxymethyl)-7,8-dihydropterin. 7,8-Dihydroneopterin <=> Glycolaldehyde + 6-(Hydroxymethyl)-7,8-dihydropterin (R03504, EC 4.1.2.25). Catalysed by 7,8-dihydroneopterin aldolase/epimerase/oxygenase: folB (HBA_0335).
8) 6-(Hydroxymethyl)-7,8-dihydropterin <=> 6-Hydroxymethyl-7,8-dihydropterin diphosphate. ATP + 6-(Hydroxymethyl)-7,8-dihydropterin <=> AMP + 6-Hydroxymethyl-7,8-dihydropterin diphosphate (R03503, EC 2.7.6.3). Catalysed by 2-amino-4-hydroxy-6-hydroxymethyldihydropteridine diphosphokinase: folK (HBA_0693).
9) From the product of step 7: 6-(Hydroxymethyl)-7,8-dihydropterin <=> Dihydropteroate. 6-(Hydroxymethyl)-7,8-dihydropterin + 4-Aminobenzoate <=> Dihydropteroate + H2O (R03066, EC 2.5.1.15). Catalysed by dihydropteroate synthase: folP (HBA_0451).
10) From the product of step 8: 6-Hydroxymethyl-7,8-dihydropterin diphosphate <=> Dihydropteroate. 6-Hydroxymethyl-7,8-dihydropterin diphosphate + 4-Aminobenzoate <=> Diphosphate + Dihydropteroate (R03067, EC 2.5.1.15). Catalysed by dihydropteroate synthase: folP.
11) Dihydropteroate <=> Dihydrofolate. ATP + Dihydropteroate + L-Glutamate <=> ADP + Orthophosphate + Dihydrofolate (R02237, EC 6.3.2.12, 6.3.2.17). Catalysed by dihydrofolate synthase / folylpolyglutamate synthase: folC (HBA_0611).
12) Dihydrofolate <=> Tetrahydrofolate. Tetrahydrofolate + NAD+ <=> Dihydrofolate + NADH + H+ (R00936, EC 1.5.1.3). Catalysed by dihydrofolate reductase: folA (HBA_0286). Alternatively: Tetrahydrofolate + NADP+ <=> Dihydrofolate + NADPH + H+ (R00939, EC 1.5.1.3). Catalysed by dihydrofolate reductase: folA.

Lysine biosynthesis, succinyl-DAP pathway, aspartate => lysine (module M00016, partly present)
1) L-Aspartate <=> 4-Phospho-L-aspartate. ATP + L-Aspartate <=> ADP + 4-Phospho-L-aspartate (R00480, EC 2.7.2.4). Catalysed by bifunctional aspartokinase / homoserine dehydrogenase 1: thrA (HBA_0310).
2) 4-Phospho-L-aspartate <=> L-Aspartate 4-semialdehyde. L-Aspartate 4-semialdehyde + Orthophosphate + NADP+ <=> 4-Phospho-L-aspartate + NADPH + H+ (R02291, EC 1.2.1.11). Catalysed by aspartate-semialdehyde dehydrogenase: asd (HBA_0121).
3) L-Aspartate 4-semialdehyde <=> (2S,4S)-4-Hydroxy-2,3,4,5-tetrahydrodipicolinate. L-Aspartate 4-semialdehyde + Pyruvate <=> (2S,4S)-4-Hydroxy-2,3,4,5-tetrahydrodipicolinate + H2O (R10147, EC 4.3.3.7). Catalysed by 4-hydroxy-tetrahydrodipicolinate synthase: dapA (HBA_0862).
4) (2S,4S)-4-Hydroxy-2,3,4,5-tetrahydrodipicolinate <=> 2,3,4,5-Tetrahydrodipicolinate. 2,3,4,5-Tetrahydrodipicolinate + NAD+ + H2O <=> (2S,4S)-4-Hydroxy-2,3,4,5-tetrahydrodipicolinate + NADH + H+ (R04198, EC 1.17.1.8). Catalysed by 4-hydroxy-tetrahydrodipicolinate reductase: dapB (HBA_0296). Alternatively: 2,3,4,5-Tetrahydrodipicolinate + NADP+ + H2O <=> (2S,4S)-4-Hydroxy-2,3,4,5-tetrahydrodipicolinate + NADPH + H+ (R04199, EC 1.17.1.8). Catalysed by 4-hydroxy-tetrahydrodipicolinate reductase: dapB.
5) 2,3,4,5-Tetrahydrodipicolinate <=> N-Succinyl-2-L-amino-6-oxoheptanedioate. Succinyl-CoA + 2,3,4,5-Tetrahydrodipicolinate + H2O <=> CoA + N-Succinyl-2-L-amino-6-oxoheptanedioate (R04365, EC 2.3.1.117). Catalysed by 2,3,4,5-tetrahydropyridine-2,6-dicarboxylate N-succinyltransferase: dapD (HBA_0025).
6) N-Succinyl-2-L-amino-6-oxoheptanedioate <=> N-Succinyl-LL-2,6-diaminoheptanedioate. Reaction R04475.
7) N-Succinyl-LL-2,6-diaminoheptanedioate <=> LL-2,6-Diaminoheptanedioate. N-Succinyl-LL-2,6-diaminoheptanedioate + H2O <=> Succinate + LL-2,6-Diaminoheptanedioate (R02734, EC 3.5.1.18). Catalysed by succinyl-diaminopimelate desuccinylase: dapE (HBA_0943).
8) LL-2,6-Diaminoheptanedioate <=> meso-2,6-Diaminoheptanedioate (R02735, EC 5.1.1.7). Catalysed by diaminopimelate epimerase: dapF (HBA_0198).
9) meso-2,6-Diaminoheptanedioate <=> L-Lysine. meso-2,6-Diaminoheptanedioate <=> L-Lysine + CO2 (R00451, EC 4.1.1.20). Catalysed by diaminopimelate decarboxylase: lysA (HBA_0009).

KDO2-lipid A biosynthesis, Raetz pathway, LpxL-LpxM type (module M00060, partly present)
1) UDP-N-acetyl-alpha-D-glucosamine <=> UDP-3-O-(3-hydroxytetradecanoyl)-N-acetylglucosamine. (3R)-3-Hydroxytetradecanoyl-[acyl-carrier protein] + UDP-N-acetyl-alpha-D-glucosamine <=> Acyl-carrier protein + UDP-3-O-(3-hydroxytetradecanoyl)-N-acetylglucosamine (R04567, EC 2.3.1.129). Catalysed by UDP-N-acetylglucosamine acyltransferase: lpxA (HBA_0042).
2) UDP-3-O-(3-hydroxytetradecanoyl)-N-acetylglucosamine <=> UDP-3-O-(3-hydroxytetradecanoyl)-D-glucosamine. UDP-3-O-(3-hydroxytetradecanoyl)-N-acetylglucosamine + H2O <=> UDP-3-O-(3-hydroxytetradecanoyl)-D-glucosamine + Acetate (R04587, EC 3.5.1.108). Catalysed by UDP-3-O-[3-hydroxymyristoyl] N-acetylglucosamine deacetylase: lpxC (HBA_0764).
3) UDP-3-O-(3-hydroxytetradecanoyl)-D-glucosamine <=> UDP-2,3-bis(3-hydroxytetradecanoyl)glucosamine. UDP-3-O-(3-hydroxytetradecanoyl)-D-glucosamine + (3R)-3-Hydroxytetradecanoyl-[acyl-carrier protein] <=> UDP-2,3-bis(3-hydroxytetradecanoyl)glucosamine + Acyl-carrier protein (R04550, EC 2.3.1.191). Catalysed by UDP-3-O-[3-hydroxymyristoyl] glucosamine N-acyltransferase: lpxD (HBA_0040).
4) UDP-2,3-bis(3-hydroxytetradecanoyl)glucosamine <=> Lipid X. UDP-2,3-bis(3-hydroxytetradecanoyl)glucosamine + H2O <=> UMP + Lipid X (R04549, EC 3.6.1.54). Catalysed by UDP-2,3-diacylglucosamine hydrolase: lpxH (HBA_0320).
5) UDP-2,3-bis(3-hydroxytetradecanoyl)glucosamine + Lipid X <=> Lipid A disaccharide. UDP-2,3-bis(3-hydroxytetradecanoyl)glucosamine + Lipid X <=> UDP + Lipid A disaccharide (R04606, EC 2.4.1.182). Catalysed by lipid-A-disaccharide synthase: lpxB (HBA_0043).
6) Lipid A disaccharide <=> 2,3,2'3'-Tetrakis(3-hydroxytetradecanoyl)-D-glucosaminyl-1,6-beta-D-glucosamine 1,4'-bisphosphate. ATP + Lipid A disaccharide <=> ADP + 2,3,2'3'-Tetrakis(3-hydroxytetradecanoyl)-D-glucosaminyl-1,6-beta-D-glucosamine 1,4'-bisphosphate (R04657, EC 2.7.1.130). Catalysed by tetraacyldisaccharide 4'-kinase: lpxK (HBA_0916).
7) 2,3,2'3'-Tetrakis(3-hydroxytetradecanoyl)-D-glucosaminyl-1,6-beta-D-glucosamine 1,4'-bisphosphate <=> 3-Deoxy-D-manno-octulosonyl-lipid IV(A). 2,3,2'3'-Tetrakis(3-hydroxytetradecanoyl)-D-glucosaminyl-1,6-beta-D-glucosamine 1,4'-bisphosphate + CMP-3-deoxy-D-manno-octulosonate <=> 3-Deoxy-D-manno-octulosonyl-lipid IV(A) + CMP (R04658, EC 2.4.99.12). Catalysed by 3-deoxy-D-manno-octulosonic-acid transferase: waaA (HBA_0267).
8) 3-Deoxy-D-manno-octulosonyl-lipid IV(A) <=> KDO2-lipid IVA. 3-Deoxy-D-manno-octulosonyl-lipid IV(A) + CMP-3-deoxy-D-manno-octulosonate <=> KDO2-lipid IVA + CMP (R05074, EC 2.4.99.13). Catalysed by 3-deoxy-D-manno-octulosonic-acid transferase: waaA.
9) KDO2-lipid IVA <=> Lauroyl-KDO2-lipid IV(A). Reaction R05146.
10) Lauroyl-KDO2-lipid IV(A) <=> KDO2-lipid A. Reaction R05075.

Ubiquinone biosynthesis, prokaryotes, chorismate (+ polyprenyl-PP) => ubiquinol (module M00117, partly present)
1) Chorismate <=> 4-Hydroxybenzoate. Reaction R01302.
2) 4-Hydroxybenzoate + all-trans-Polyprenyl diphosphate <=> 4-Hydroxy-3-polyprenylbenzoate. all-trans-Polyprenyl diphosphate + 4-Hydroxybenzoate <=> 4-Hydroxy-3-polyprenylbenzoate + Diphosphate (R05000, EC 2.5.1.39). Catalysed by 4-hydroxybenzoate polyprenyltransferase: ubiA (HBA_0054).
3) 4-Hydroxy-3-polyprenylbenzoate <=> 2-Polyprenylphenol. 2-Polyprenylphenol + CO2 <=> 4-Hydroxy-3-polyprenylbenzoate (R04985, EC 4.1.1.98). Catalysed by 4-hydroxy-3-polyprenylbenzoate decarboxylase: ubiD (HBA_0838); flavin prenyltransferase: ubiX (HBA_0607).
4) 2-Polyprenylphenol <=> 2-Polyprenyl-6-hydroxyphenol. 2-Polyprenylphenol + NADPH + H+ + Oxygen <=> 2-Polyprenyl-6-hydroxyphenol + NADP+ + H2O (R08768, EC 1.14.13.240). Catalysed by 2-polyprenylphenol 6-hydroxylase: ubiI (HBA_0377).
5) 2-Polyprenyl-6-hydroxyphenol <=> 2-Polyprenyl-6-methoxyphenol. 2-Polyprenyl-6-hydroxyphenol + S-Adenosyl-L-methionine <=> 2-Polyprenyl-6-methoxyphenol + S-Adenosyl-L-homocysteine (R08769, EC 2.1.1.222). Catalysed by 2-polyprenyl-6-hydroxyphenyl methylase / 3-demethylubiquinone-9 3-methyltransferase: ubiG (HBA_0595).
6) 2-Polyprenyl-6-methoxyphenol <=> 2-Methoxy-6-all-trans-polyprenyl-1,4-benzoquinol. 2-Polyprenyl-6-methoxyphenol + Oxygen <=> 2-Methoxy-6-all-trans-polyprenyl-1,4-benzoquinol + H2O (R12658, EC 1.14.13.-). Catalysed by 2-octaprenyl-6-methoxyphenol hydroxylase: ubiH (HBA_0376).
7) 2-Methoxy-6-all-trans-polyprenyl-1,4-benzoquinol <=> 5-Methoxy-2-methyl-3-(all-trans-polyprenyl)benzene-1,4-diol. S-Adenosyl-L-methionine + 2-Methoxy-6-all-trans-polyprenyl-1,4-benzoquinol <=> S-Adenosyl-L-homocysteine + 5-Methoxy-2-methyl-3-(all-trans-polyprenyl)benzene-1,4-diol (R09737, EC 2.1.1.201). Catalysed by demethylmenaquinone methyltransferase / 2-methoxy-6-polyprenyl-1,4-benzoquinol methylase: ubiE (HBA_0841).
8) 5-Methoxy-2-methyl-3-(all-trans-polyprenyl)benzene-1,4-diol <=> 3-Demethylubiquinol. 5-Methoxy-2-methyl-3-(all-trans-polyprenyl)benzene-1,4-diol + Reduced acceptor + Oxygen <=> 3-Demethylubiquinol + Acceptor + H2O (R12067, EC 1.14.99.60). Catalysed by 3-demethoxyubiquinol 3-hydroxylase: ubiF (HBA_0789).
9) 3-Demethylubiquinol <=> Ubiquinol. S-Adenosyl-L-methionine + 3-Demethylubiquinol <=> S-Adenosyl-L-homocysteine + Ubiquinol (R12657, EC 2.1.1.64). Catalysed by 2-polyprenyl-6-hydroxyphenyl methylase / 3-demethylubiquinone-9 3-methyltransferase: ubiG.

C5 isoprenoid biosynthesis, non-mevalonate pathway (module M00096, partly present)
1) D-Glyceraldehyde 3-phosphate + Pyruvate <=> 1-Deoxy-D-xylulose 5-phosphate. Pyruvate + D-Glyceraldehyde 3-phosphate <=> 1-Deoxy-D-xylulose 5-phosphate + CO2 (R05636, EC 2.2.1.7). Catalysed by 1-deoxy-D-xylulose-5-phosphate synthase: dxs (HBA_0239).
2) 1-Deoxy-D-xylulose 5-phosphate <=> 2-C-Methyl-D-erythritol 4-phosphate. 2-C-Methyl-D-erythritol 4-phosphate + NADP+ <=> 1-Deoxy-D-xylulose 5-phosphate + NADPH + H+ (R05688, EC 1.1.1.267). Catalysed by 1-deoxy-D-xylulose-5-phosphate reductoisomerase: dxr (HBA_0032).
3) 2-C-Methyl-D-erythritol 4-phosphate <=> 4-(Cytidine 5'-diphospho)-2-C-methyl-D-erythritol. 2-C-Methyl-D-erythritol 4-phosphate + CTP <=> 4-(Cytidine 5'-diphospho)-2-C-methyl-D-erythritol + Diphosphate (R05633, EC 2.7.7.60). Catalysed by 2-C-methyl-D-erythritol 4-phosphate cytidylyltransferase: ispD (HBA_0668).
4) 4-(Cytidine 5'-diphospho)-2-C-methyl-D-erythritol <=> 2-Phospho-4-(cytidine 5'-diphospho)-2-C-methyl-D-erythritol. 4-(Cytidine 5'-diphospho)-2-C-methyl-D-erythritol + ATP <=> 2-Phospho-4-(cytidine 5'-diphospho)-2-C-methyl-D-erythritol + ADP (R05634, EC 2.7.1.148). Catalysed by 4-diphosphocytidyl-2-C-methyl-D-erythritol kinase: ispE (HBA_0545).
5) 2-Phospho-4-(cytidine 5'-diphospho)-2-C-methyl-D-erythritol <=> 2-C-Methyl-D-erythritol 2,4-cyclodiphosphate. 2-Phospho-4-(cytidine 5'-diphospho)-2-C-methyl-D-erythritol <=> 2-C-Methyl-D-erythritol 2,4-cyclodiphosphate + CMP (R05637, EC 4.6.1.12). Catalysed by 2-C-methyl-D-erythritol 2,4-cyclodiphosphate synthase: ispF (HBA_0667).
6) 2-C-Methyl-D-erythritol 2,4-cyclodiphosphate <=> 1-Hydroxy-2-methyl-2-butenyl 4-diphosphate. 2-C-Methyl-D-erythritol 2,4-cyclodiphosphate + 2 Reduced ferredoxin <=> 1-Hydroxy-2-methyl-2-butenyl 4-diphosphate + H2O + 2 Oxidized ferredoxin (R08689, EC 1.17.7.1). Catalysed by (E)-4-hydroxy-3-methylbut-2-enyl-diphosphate synthase: ispG (HBA_0698). Alternatively: 1-Hydroxy-2-methyl-2-butenyl 4-diphosphate + H2O + Oxidized flavodoxin <=> 2-C-Methyl-D-erythritol 2,4-cyclodiphosphate + Reduced flavodoxin (R10859, EC 1.17.7.3). Catalysed by (E)-4-hydroxy-3-methylbut-2-enyl-diphosphate synthase: ispG.
7) 1-Hydroxy-2-methyl-2-butenyl 4-diphosphate <=> Isopentenyl diphosphate. 1-Hydroxy-2-methyl-2-butenyl 4-diphosphate + 2 Reduced ferredoxin + 2 H+ <=> Isopentenyl diphosphate + 2 Oxidized ferredoxin + H2O (R05884, EC 1.17.7.4). Catalysed by 4-hydroxy-3-methylbut-2-en-1-yl diphosphate reductase: ispH (HBA_0297).
8) Isopentenyl diphosphate <=> Dimethylallyl diphosphate. Reaction R01123.

Pimeloyl-ACP biosynthesis, BioC-BioH pathway, malonyl-ACP => pimeloyl-ACP (module M00572, partly present)
1) Malonyl-[acyl-carrier protein] <=> Malonyl-[acp] methyl ester. Reaction R09543.
2) Malonyl-[acp] methyl ester <=> 3-Ketoglutaryl-[acp] methyl ester. Malonyl-[acp] methyl ester + Malonyl-[acyl-carrier protein] <=> 3-Ketoglutaryl-[acp] methyl ester + CO2 + Acyl-carrier protein (R10115, EC 2.3.1.179, 2.3.1.41). Catalysed by 3-oxoacyl-[acyl-carrier-protein] synthase I: fabB; 3-oxoacyl-[acyl-carrier-protein] synthase II: fabF.
3) 3-Ketoglutaryl-[acp] methyl ester <=> 3-Hydroxyglutaryl-[acp] methyl ester. 3-Ketoglutaryl-[acp] methyl ester + NADPH + H+ <=> 3-Hydroxyglutaryl-[acp] methyl ester + NADP+ (R10116, EC 1.1.1.100). Catalysed by 3-oxoacyl-[acyl-carrier protein] reductase: fabG.
4) 3-Hydroxyglutaryl-[acp] methyl ester <=> Enoylglutaryl-[acp] methyl ester. 3-Hydroxyglutaryl-[acp] methyl ester <=> Enoylglutaryl-[acp] methyl ester + H2O (R10117, EC 4.2.1.59). Catalysed by 3-hydroxyacyl-[acyl-carrier-protein] dehydratase: fabZ.
5) Enoylglutaryl-[acp] methyl ester <=> Glutaryl-[acp] methyl ester. Enoylglutaryl-[acp] methyl ester + NADPH + H+ <=> Glutaryl-[acp] methyl ester + NADP+ (R10118, EC 1.3.1.10). Catalysed by enoyl-[acyl-carrier protein] reductase I: fabI.
6) Glutaryl-[acp] methyl ester <=> 3-Ketopimeloyl-[acp] methyl ester. Glutaryl-[acp] methyl ester + Malonyl-[acyl-carrier protein] <=> 3-Ketopimeloyl-[acp] methyl ester + CO2 + Acyl-carrier protein (R10119, EC 2.3.1.179, 2.3.1.41). Catalysed by 3-oxoacyl-[acyl-carrier-protein] synthase I: fabB; 3-oxoacyl-[acyl-carrier-protein] synthase II: fabF.
7) 3-Ketopimeloyl-[acp] methyl ester <=> 3-Hydroxypimeloyl-[acp] methyl ester. 3-Ketopimeloyl-[acp] methyl ester + NADPH + H+ <=> 3-Hydroxypimeloyl-[acp] methyl ester + NADP+ (R10120, EC 1.1.1.100). Catalysed by 3-oxoacyl-[acyl-carrier protein] reductase: fabG.
8) 3-Hydroxypimeloyl-[acp] methyl ester <=> Enoylpimeloyl-[acp] methyl ester. 3-Hydroxypimeloyl-[acp] methyl ester <=> Enoylpimeloyl-[acp] methyl ester + H2O (R10121, EC 4.2.1.59). Catalysed by 3-hydroxyacyl-[acyl-carrier-protein] dehydratase: fabZ.
9) Enoylpimeloyl-[acp] methyl ester <=> Pimeloyl-[acyl-carrier protein] methyl ester. Enoylpimeloyl-[acp] methyl ester + NADPH + H+ <=> Pimeloyl-[acyl-carrier protein] methyl ester + NADP+ (R10122, EC 1.3.1.10). Catalysed by enoyl-[acyl-carrier protein] reductase I: fabI.
10) Pimeloyl-[acyl-carrier protein] methyl ester <=> Pimeloyl-[acyl-carrier protein]. Reaction R09725.

Pyridoxal phosphate biosynthesis, erythrose-4P => pyridoxal-P (module M00124, partly present)
1) D-Erythrose 4-phosphate <=> 4-Phospho-D-erythronate. Reaction R01825.
2) 4-Phospho-D-erythronate <=> 2-Oxo-3-hydroxy-4-phosphobutanoate. 4-Phospho-D-erythronate + NAD+ <=> 2-Oxo-3-hydroxy-4-phosphobutanoate + NADH + H+ (R04210, EC 1.1.1.290). Catalysed by erythronate-4-phosphate dehydrogenase: pdxB (HBA_0615).
3) 2-Oxo-3-hydroxy-4-phosphobutanoate <=> O-Phospho-4-hydroxy-L-threonine. O-Phospho-4-hydroxy-L-threonine + 2-Oxoglutarate <=> 2-Oxo-3-hydroxy-4-phosphobutanoate + L-Glutamate (R05085, EC 2.6.1.52). Catalysed by phosphoserine aminotransferase: serC (HBA_0923).
4) O-Phospho-4-hydroxy-L-threonine <=> 2-Amino-3-oxo-4-phosphonooxybutyrate. O-Phospho-4-hydroxy-L-threonine + NAD+ <=> 2-Amino-3-oxo-4-phosphonooxybutyrate + NADH + H+ (R05681, EC 1.1.1.262). Catalysed by 4-hydroxythreonine-4-phosphate dehydrogenase: pdxA (HBA_0282).
5) 2-Amino-3-oxo-4-phosphonooxybutyrate <=> 3-Amino-2-oxopropyl phosphate. 2-Amino-3-oxo-4-phosphonooxybutyrate <=> 3-Amino-2-oxopropyl phosphate + CO2 (R07406, EC 1.1.1.262). Catalysed by 4-hydroxythreonine-4-phosphate dehydrogenase: pdxA.
6) 3-Amino-2-oxopropyl phosphate <=> Pyridoxine phosphate. 3-Amino-2-oxopropyl phosphate + 1-Deoxy-D-xylulose 5-phosphate <=> Pyridoxine phosphate + Orthophosphate + 2 H2O (R05838, EC 2.6.99.2). Catalysed by pyridoxine 5-phosphate synthase: pdxJ (HBA_0711).
7) Pyridoxine phosphate <=> Pyridoxal phosphate. Pyridoxine phosphate + Oxygen <=> Hydrogen peroxide + Pyridoxal phosphate (R00278, EC 1.4.3.5). Catalysed by pyridoxamine 5'-phosphate oxidase: pdxH (HBA_0535).

Threonine biosynthesis, aspartate => homoserine => threonine (module M00018, partly present)
1) L-Aspartate <=> 4-Phospho-L-aspartate. Reaction R00480 (thrA), as in step 1 of module M00016.
2) 4-Phospho-L-aspartate <=> L-Aspartate 4-semialdehyde. Reaction R02291 (asd), as in step 2 of module M00016.
3) L-Aspartate 4-semialdehyde <=> L-Homoserine. L-Homoserine + NAD+ <=> L-Aspartate 4-semialdehyde + NADH + H+ (R01773, EC 1.1.1.3). Catalysed by bifunctional aspartokinase / homoserine dehydrogenase 1: thrA. Alternatively: L-Homoserine + NADP+ <=> L-Aspartate 4-semialdehyde + NADPH + H+ (R01775, EC 1.1.1.3). Catalysed by bifunctional aspartokinase / homoserine dehydrogenase 1: thrA.
4) L-Homoserine <=> O-Phospho-L-homoserine. Reaction R01771.
5) O-Phospho-L-homoserine <=> L-Threonine. Reaction R01466.

CMP-KDO biosynthesis, ribulose-5P => CMP-KDO (module M00063, partly present)
1) D-Ribulose 5-phosphate <=> D-Arabinose 5-phosphate. D-Arabinose 5-phosphate <=> D-Ribulose 5-phosphate (R01530, EC 5.3.1.13). Catalysed by arabinose-5-phosphate isomerase: kdsD (HBA_0831).
2) D-Arabinose 5-phosphate <=> 3-Deoxy-D-manno-octulosonate 8-phosphate. 3-Deoxy-D-manno-octulosonate 8-phosphate + Orthophosphate <=> Phosphoenolpyruvate + D-Arabinose 5-phosphate + H2O (R03254, EC 2.5.1.55). Catalysed by 2-dehydro-3-deoxyphosphooctonate aldolase (KDO 8-P synthase): kdsA (HBA_0551).
3) 3-Deoxy-D-manno-octulosonate 8-phosphate <=> 3-Deoxy-D-manno-octulosonate. Reaction R03350.
4) 3-Deoxy-D-manno-octulosonate <=> CMP-3-deoxy-D-manno-octulosonate. CTP + 3-Deoxy-D-manno-octulosonate <=> Diphosphate + CMP-3-deoxy-D-manno-octulosonate (R03351, EC 2.7.7.38). Catalysed by 3-deoxy-manno-octulosonate cytidylyltransferase (CMP-KDO synthetase): kdsB (HBA_0914).

C1-unit interconversion, prokaryotes (module M00140, partly present)
1) Tetrahydrofolate <=> 5,10-Methylenetetrahydrofolate. 5,10-Methylenetetrahydrofolate + Glycine + H2O <=> Tetrahydrofolate + L-Serine (R00945, EC 2.1.2.1). Catalysed by glycine hydroxymethyltransferase: glyA (HBA_0704).
2) 5,10-Methylenetetrahydrofolate <=> 5,10-Methenyltetrahydrofolate. 5,10-Methylenetetrahydrofolate + NADP+ <=> 5,10-Methenyltetrahydrofolate + NADPH (R01220, EC 1.5.1.5). Catalysed by methylenetetrahydrofolate dehydrogenase (NADP+) / methenyltetrahydrofolate cyclohydrolase: folD (HBA_0323).
3) 5,10-Methenyltetrahydrofolate <=> 10-Formyltetrahydrofolate. 5,10-Methenyltetrahydrofolate + H2O <=> 10-Formyltetrahydrofolate + H+ (R01655, EC 3.5.4.9). Catalysed by methylenetetrahydrofolate dehydrogenase (NADP+) / methenyltetrahydrofolate cyclohydrolase: folD.
4) 10-Formyltetrahydrofolate <=> Tetrahydrofolate. Reaction R00943.

Coenzyme A biosynthesis, pantothenate => CoA (module M00120, partly present)
1) Pantothenate <=> D-4'-Phosphopantothenate. ATP + Pantothenate <=> ADP + D-4'-Phosphopantothenate (R03018, EC 2.7.1.33). Catalysed by type I pantothenate kinase: coaA (HBA_0515).
2) D-4'-Phosphopantothenate <=> (R)-4'-Phosphopantothenoyl-L-cysteine. Reaction R04230 or R04231.
3) (R)-4'-Phosphopantothenoyl-L-cysteine <=> Pantetheine 4'-phosphate. Reaction R03269.
4) Pantetheine 4'-phosphate <=> Dephospho-CoA. ATP + Pantetheine 4'-phosphate <=> Diphosphate + Dephospho-CoA (R03035, EC 2.7.7.3). Catalysed by pantetheine-phosphate adenylyltransferase: coaD (HBA_0265).
5) Dephospho-CoA <=> CoA. ATP + Dephospho-CoA <=> ADP + CoA (R00130, EC 2.7.1.24). Catalysed by dephospho-CoA kinase: coaE (HBA_0274).

C10-C20 isoprenoid biosynthesis, bacteria (module M00364, partly present)
1) Dimethylallyl diphosphate + Isopentenyl diphosphate <=> Geranyl diphosphate. Dimethylallyl diphosphate + Isopentenyl diphosphate <=> Diphosphate + Geranyl diphosphate (R01658, EC 2.5.1.1). Catalysed by farnesyl diphosphate synthase: ispA (HBA_0238).
2) Geranyl diphosphate + Isopentenyl diphosphate <=> trans,trans-Farnesyl diphosphate. Geranyl diphosphate + Isopentenyl diphosphate <=> Diphosphate + trans,trans-Farnesyl diphosphate (R02003, EC 2.5.1.10). Catalysed by farnesyl diphosphate synthase: ispA.
3) trans,trans-Farnesyl diphosphate + Isopentenyl diphosphate <=> Geranylgeranyl diphosphate. Reaction R02061.

Guanine ribonucleotide biosynthesis, IMP => GDP,GTP (module M00050, partly present)
1) IMP <=> Xanthosine 5'-phosphate. Reaction R01130.
2) Xanthosine 5'-phosphate <=> GMP. Reaction R01230 or R01231.
3) GMP <=> GDP. ATP + GMP <=> ADP + GDP (R00332, EC 2.7.4.8). Catalysed by guanylate kinase: gmk (HBA_0136).
4) GDP <=> GTP. ATP + GDP <=> ADP + GTP (R00330, EC 2.7.4.6). Catalysed by nucleoside-diphosphate kinase: ndk.

GDP-DDmanHep biosynthesis, sedoheptulose-7P => GDP-DDmanHep (module M01028, partly present)
1) Sedoheptulose 7-phosphate <=> D-glycero-alpha-D-manno-Heptose 7-phosphate (R09769, EC 5.3.1.28). Catalysed by D-sedoheptulose 7-phosphate isomerase: gmhA.
2) D-glycero-alpha-D-manno-Heptose 7-phosphate <=> D-glycero-alpha-D-manno-Heptose 1,7-bisphosphate. Reaction R09770.
3) D-glycero-alpha-D-manno-Heptose 1,7-bisphosphate <=> D-glycero-alpha-D-manno-Heptose 1-phosphate. D-glycero-alpha-D-manno-Heptose 1,7-bisphosphate + H2O <=> D-glycero-alpha-D-manno-Heptose 1-phosphate + Orthophosphate (R09771, EC 3.1.3.83). Catalysed by D-glycero-D-manno-heptose 1,7-bisphosphate phosphatase: gmhB.
4) D-glycero-alpha-D-manno-Heptose 1-phosphate <=> GDP-D-glycero-alpha-D-manno-heptose. Reaction R09772.

Further reactions
  Succinate <=> Succinyl-CoA. ATP + Succinate + CoA <=> ADP + Orthophosphate + Succinyl-CoA (R00405, EC 6.2.1.5). Catalysed by succinyl-CoA synthetase alpha subunit: sucD (HBA_0894); succinyl-CoA synthetase beta subunit: sucC (HBA_0895).
  D-Erythrose 4-phosphate + Glycerone phosphate <=> Sedoheptulose 1,7-bisphosphate. Sedoheptulose 1,7-bisphosphate <=> Glycerone phosphate + D-Erythrose 4-phosphate (R01829, EC 4.1.2.13). Catalysed by fructose-bisphosphate aldolase, class II: fbaA.
  L-Methionine <=> S-Adenosyl-L-methionine. Orthophosphate + Diphosphate + S-Adenosyl-L-methionine <=> ATP + L-Methionine + H2O (R00177, EC 2.5.1.6). Catalysed by S-adenosylmethionine synthetase: metK (HBA_0369).
  4-Methylthio-2-oxobutanoic acid <=> L-Methionine. 4-Methylthio-2-oxobutanoic acid + L-Glutamate <=> L-Methionine + 2-Oxoglutarate (R07396, EC 2.6.1.57). Catalysed by aromatic-amino-acid transaminase: tyrB.
  5'-Phosphoribosyl-N-formylglycinamide <=> 2-(Formamido)-N1-(5'-phosphoribosyl)acetamidine. ATP + 5'-Phosphoribosyl-N-formylglycinamide + L-Glutamine + H2O <=> ADP + Orthophosphate + 2-(Formamido)-N1-(5'-phosphoribosyl)acetamidine + L-Glutamate (R04463, EC 6.3.5.3). Catalysed by phosphoribosylformylglycinamidine synthase: purL (HBA_0707).
  1-(5'-Phosphoribosyl)-5-amino-4-(N-succinocarboxamide)-imidazole <=> 1-(5'-Phosphoribosyl)-5-amino-4-imidazolecarboxamide. 1-(5'-Phosphoribosyl)-5-amino-4-(N-succinocarboxamide)-imidazole <=> Fumarate + 1-(5'-Phosphoribosyl)-5-amino-4-imidazolecarboxamide (R04559, EC 4.3.2.2). Catalysed by adenylosuccinate lyase: purB.
  trans-Anhydromevalonate 5-phosphate <=> Isopentenyl phosphate. trans-Anhydromevalonate 5-phosphate <=> Isopentenyl phosphate + CO2 (R12895, EC 4.1.1.126). Catalysed by flavin prenyltransferase: ubiX.
  L-Glutamate <=> L-Glutamyl-tRNA(Glu). tRNA(Glu) + L-Glutamate + ATP <=> L-Glutamyl-tRNA(Glu) + Diphosphate + AMP (R05578, EC 6.1.1.17). Catalysed by glutamyl-tRNA synthetase: gltX (HBA_0144).
  Glycine <=> Ammonia. Glycine + Tetrahydrofolate + NAD+ <=> 5,10-Methylenetetrahydrofolate + Ammonia + CO2 + NADH + H+ (R01221, EC 1.4.1.27). Catalysed by dihydrolipoyl dehydrogenase: lpdA (HBA_0681).
  Uridine <=> alpha-D-Ribose 1-phosphate. Uridine + Orthophosphate <=> Uracil + alpha-D-Ribose 1-phosphate (R01876, EC 2.4.2.3). Catalysed by uridine phosphorylase: udp (HBA_0843).
  Thiamin monophosphate <=> Thiamin diphosphate. ATP + Thiamin monophosphate <=> ADP + Thiamin diphosphate (R00617, EC 2.7.4.16). Catalysed by thiamine-monophosphate kinase: thiL (HBA_0241).
  Demethylmenaquinol <=> Menaquinol. Demethylmenaquinol + S-Adenosyl-L-methionine <=> Menaquinol + S-Adenosyl-L-homocysteine (R09736, EC 2.1.1.163). Catalysed by demethylmenaquinone methyltransferase / 2-methoxy-6-polyprenyl-1,4-benzoquinol methylase: ubiE.
  Enzyme N6-(dihydrolipoyl)lysine <=> Enzyme N6-(lipoyl)lysine. Enzyme N6-(dihydrolipoyl)lysine + NAD+ <=> Enzyme N6-(lipoyl)lysine + NADH + H+ (R07618, EC 1.8.1.4). Catalysed by dihydrolipoyl dehydrogenase: lpdA.
  Oxaloacetate <=> Phosphoenolpyruvate. ATP + Oxaloacetate <=> ADP + Phosphoenolpyruvate + CO2 (R00341, EC 4.1.1.49). Catalysed by phosphoenolpyruvate carboxykinase (ATP): pckA (HBA_0114).
  Anthraniloyl-CoA <=> 2-Methylquinolin-4-ol. Anthraniloyl-CoA + 2 Malonyl-CoA <=> 2-Methylquinolin-4-ol + 3 CO2 + 3 CoA (R12049, EC 2.3.1.-). Catalysed by acyl carrier protein: acpP (HBA_0407).
  IMP <=> Inosine. IMP + H2O <=> Inosine + Orthophosphate (R01126, EC 3.1.3.5). Catalysed by 5'/3'-nucleotidase: surE (HBA_0666).
  AMP <=> Adenosine. AMP + H2O <=> Adenosine + Orthophosphate (R00183, EC 3.1.3.5). Catalysed by 5'/3'-nucleotidase: surE.
